39777.9 (emmamglass/PATHGENN): Glyoxylate and dicarboxylate metabolism
Organism: Veillonella atypica
9 reactions and 16 genes.
The model file names no subsystems; reactions are grouped by the subsystem or pathway that their identifiers have in BiGG, VMH, KEGG or MetaCyc, so a group may be only a fragment of its pathway.
Identifiers like vat:B7L28_06270 are KEGG genes, often of other species, which seem to stand in for this genome's matching genes.

1. (2S)-ethylmalonyl-CoA epimerase, EC 5.1.99.1
   Ethylmalonyl-CoA <-> (2R)-ethylmalonyl-CoA  (cytosol)
   Genes: vat:B7L28_06270

2. D-Ribulose 1,5-bisphosphate carboxy-lyase (dimerizing), EC 4.1.1.-, 4.1.1.39
   D-Ribulose 1,5-bisphosphate + O2 -> 2-Phosphoglycolate + 2 H+ + 3-Phosphoglycerate  (cytosol)
   Genes: plm:Plim_1373 or vat:B7L28_06360

3. Phosphoglycolate Phosphatase, Glyoxysomal, EC 3.1.3.18
   H2O + 2-Phosphoglycolate -> Phosphate + Glycolate  (cytosol)
   Genes: vat:B7L28_05730 or vat:B7L28_05015

4. Glycolate dehydrogenase (NAD), EC 1.1.1.26, 1.1.1.29, 1.1.99.14
   Glycolate + NAD <-> Glyoxalate + NADH + H+  (cytosol)
   Genes: vat:B7L28_06385 or vat:B7L28_01085

5. (S)-2-Hydroxy-Acid Oxidase, EC 1.1.3.15
   O2 + Glycolate -> H2O2 + Glyoxalate  (cytosol)
   Genes: bts:Btus_1991 or dmi:Desmer_0788 or puf:UFO1_2772 or ftq:RO31_1351

6. 1,2-Ethanediol:Nad+ Oxidoreductase, EC 1.1.1.77
   1,2-Ethanediol + NAD <-> Glycolaldehyde + NADH + H+  (cytosol)
   Genes: vat:B7L28_09105

7. (R,R)-Tartrate Hydro-Lyase (Oxaloacetate-Forming), EC 4.2.1.32
   Tartrate -> H2O + Oxaloacetate  (cytosol)
   Genes: vat:B7L28_06465 or vat:B7L28_06460

8. Formyltetrahydrofolate Hydrolase, EC 3.5.1.10
   H2O + 10-Formyltetrahydrofolate <-> Formate + H+ + Tetrahydrofolate  (cytosol)
   Genes: hdl:HALDL1_14705

9. Aminomethyltransferase, EC 1.4.4.2, 1.8.1.4, 2.1.2.10
   Glycine + NAD + Tetrahydrofolate <-> NADH + CO2 + NH3 + 5-10-Methylenetetrahydrofolate  (cytosol)
   Genes: tpe:Tpen_1824

Genes: vat:B7L28_06385, vat:B7L28_01085, bts:Btus_1991, dmi:Desmer_0788, puf:UFO1_2772, ftq:RO31_1351, vat:B7L28_06270, tpe:Tpen_1824, plm:Plim_1373, vat:B7L28_06360, vat:B7L28_09105, vat:B7L28_06465, vat:B7L28_06460, vat:B7L28_05730, vat:B7L28_05015, hdl:HALDL1_14705